metaCyc (sthiele/pyasp): vitamin D3 biosynthesis
Organism: an organism or community that the file does not name
4 reactions.
The model file names no subsystems; reactions are grouped by the subsystem or pathway that their identifiers have in BiGG, VMH, KEGG or MetaCyc, so a group may be only a fragment of its pathway.

1. RXN-9827
   7-dehydro-cholesterol: C27H44O + UV light: <=> pre-vitamin D3: C27H44O  (CCO-CYTOSOL)

2. RXN-9828
   pre-vitamin D3: C27H44O + heat: <=> vitamin D3: C27H44O  (CCO-CYTOSOL)

3. rxn06424 (RXN-9829)
   vitamin D3: C27H44O + NADPH: C21H26N7O17P3 + H+: H + oxygen: O2 <=> calcidiol: C27H44O2 + NADP+: C21H25N7O17P3 + H2O: H2O  (CCO-CYTOSOL)

4. calcidiol,NADPH:oxygen oxidoreductase (1-hydroxylating) (CALCIDIOL-1-MONOOXYGENASE-RXN)
   calcidiol: C27H44O2 + NADPH: C21H26N7O17P3 + H+: H + oxygen: O2 <=> calcitriol: C27H44O3 + NADP+: C21H25N7O17P3 + H2O: H2O  (CCO-CYTOSOL)